One subsystem of Alkaliphilus_0 (cgj-tang/MAMBO_MCMC_run), a genome-scale metabolic model of Alkaliphilus metalliredigens QYMF: 8 reactions and 5 genes.
The model file names no subsystems; reactions are grouped by the subsystem or pathway that their identifiers have in BiGG, VMH, KEGG or MetaCyc, so a group may be only a fragment of its pathway.

1. rxn04723, EC 1.2.1.-
   H2O + NAD + 3-Methylsalicylaldehyde <=> NADH + 2 H+ + 3-Methylsalicylate  (cytosol_0)
   Genes: fig|293826.6.peg.3295

2. rxn04712, EC 4.1.99.-
   Fumarate + 2-Methylnaphthalene => Naphthyl-2-methyl-succinic acid  (cytosol_0)
   Genes: fig|293826.6.peg.694

3. 2 naphthylmethanol NAD oxidoreductase, EC 1.1.1.1
   NAD + (2-Naphthyl)methanol <=> NADH + H+ + 2-Naphthaldehyde  (cytosol_0)
   Genes: (fig|293826.6.peg.281) or (fig|293826.6.peg.1730) or (fig|293826.6.peg.240)

4. rxn04737, EC 1.2.1.-
   H2O + NAD + 2-Naphthaldehyde <=> NADH + 2 H+ + 2-Naphthoic acid  (cytosol_0)
   Genes: fig|293826.6.peg.3295

5. salicylaldehyde:NAD+ oxidoreductase, EC 1.2.1.-, 1.2.1.65
   H2O + NAD + Salicylaldehyde <=> NADH + 2 H+ + SALC  (cytosol_0)
   Genes: fig|293826.6.peg.3295

6. 1 hydroxymethylnaphthalene NAD oxidoreductase, EC 1.1.1.1
   NAD + 1-Naphthalenemethanol <=> NADH + H+ + 1-Naphthaldehyde  (cytosol_0)
   Genes: (fig|293826.6.peg.281) or (fig|293826.6.peg.1730) or (fig|293826.6.peg.240)

7. rxn04727, EC 1.2.1.-
   H2O + NAD + 1-Naphthaldehyde <=> NADH + 2 H+ + 1-Naphthoic acid  (cytosol_0)
   Genes: fig|293826.6.peg.3295

8. rxn04744, EC 1.2.1.-
   H2O + NAD + 4-Hydroxymethylsalicylaldehyde <=> NADH + 2 H+ + 4-Hydroxymethylsalicylate  (cytosol_0)
   Genes: fig|293826.6.peg.3295

Subsystem: Naphthalene degradation